Pentose and glucuronate interconversions in Rhodococcus pyridinivorans SB3094
Subsystem of KBase model GCF_000511305.1, a genome-scale metabolic model of Rhodococcus pyridinivorans SB3094. It holds 4 reactions and 5 genes.
The model file names no subsystems; reactions are grouped by the subsystem or pathway that their identifiers have in BiGG, VMH, KEGG or MetaCyc, so a group may be only a fragment of its pathway.

1. ATP:D-xylulose 5-phosphotransferase, EC 2.7.1.17
   ATP + D-Lyxulose <-> ADP + H+ + D-Xylulose5-phosphate  (cytosol)
   Genes: Y013_RS21480

2. UTP:alpha-D-glucose-1-phosphate uridylyltransferase, EC 2.7.7.9
   UTP + Glucose-1-phosphate <-> PPi + UDP-glucose  (cytosol)
   Genes: Y013_RS20655

3. 2,5-dioxopentanoate:NADP+ 5-oxidoreductase, EC 1.2.1.26, 1.2.1.3
   H2O + NADP + 2,5-Dioxopentanoate -> NADPH + 2-Oxoglutarate + 2 H+  (cytosol)
   Genes: Y013_RS12430

4. L-Arabitol:NADP+ 1-oxidoreductase, EC 1.1.1.21
   NADP + L-Lyxitol <-> NADPH + H+ + L-Arabinose  (cytosol)
   Genes: Y013_RS18505 and Y013_RS03360

Genes: Y013_RS21480, Y013_RS20655, Y013_RS12430, Y013_RS18505, Y013_RS03360